HMR_ecModel (SysBioChalmers/EnzymeConstrained_humanModels): Reactions with no subsystem (part 23 of 23)
Organism: an organism or community that the file does not name
7571 reactions and 3280 genes.

- → prot_Q9NPB8 in the extracellular. prot_Q9NPB8_exchange, encoded by GPCPD1.
- → prot_Q9NPC3 in the extracellular. prot_Q9NPC3_exchange, encoded by CCNB1IP1.
- → prot_Q9NPC4 in the extracellular. prot_Q9NPC4_exchange, encoded by A4GALT [unknown_1109].
- → prot_Q9NPD8 in the extracellular. prot_Q9NPD8_exchange, encoded by UBE2T [unknown_1110].
- → prot_Q9NPF2 in the extracellular. prot_Q9NPF2_exchange, encoded by CHST11 [unknown_1111].
- → prot_Q9NPG8 in the extracellular. prot_Q9NPG8_exchange, encoded by ZDHHC4 [unknown_1112].
- → prot_Q9NPH0 in the extracellular. prot_Q9NPH0_exchange, encoded by ACP6 [unknown_1113].
- → prot_Q9NPH2 in the extracellular. prot_Q9NPH2_exchange, encoded by ISYNA1 [unknown_1114].
- → prot_Q9NPI5 in the extracellular. prot_Q9NPI5_exchange, encoded by NMRK2.
- → prot_Q9NPZ5 in the extracellular. prot_Q9NPZ5_exchange, encoded by B3GAT2.
- → prot_Q9NQ66 in the extracellular. prot_Q9NQ66_exchange, encoded by PLCB1.
- → prot_Q9NQ88 in the extracellular. prot_Q9NQ88_exchange, encoded by TIGAR.
- → prot_Q9NQC7 in the extracellular. prot_Q9NQC7_exchange, encoded by CYLD.
- → prot_Q9NQI0 in the extracellular. prot_Q9NQI0_exchange, encoded by DDX4.
- → prot_Q9NQR1 in the extracellular. prot_Q9NQR1_exchange, encoded by KMT5A.
- → prot_Q9NQR4 in the extracellular. prot_Q9NQR4_exchange, encoded by NIT2 [unknown_1115].
- → prot_Q9NQR9 in the extracellular. prot_Q9NQR9_exchange, encoded by G6PC2.
- → prot_Q9NQU5 in the extracellular. prot_Q9NQU5_exchange, encoded by PAK6 [unknown_1116].
- → prot_Q9NQX3 in the extracellular. prot_Q9NQX3_exchange, encoded by GPHN.
- → prot_Q9NQZ5 in the extracellular. prot_Q9NQZ5_exchange, encoded by STARD7.
- → prot_Q9NR09 in the extracellular. prot_Q9NR09_exchange, encoded by BIRC6.
- → prot_Q9NR19 in the extracellular. prot_Q9NR19_exchange, encoded by ACSS2 [unknown_1117].
- → prot_Q9NR20 in the extracellular. prot_Q9NR20_exchange, encoded by DYRK4.
- → prot_Q9NR21 in the extracellular. prot_Q9NR21_exchange, encoded by PARP11.
- → prot_Q9NR22 in the extracellular. prot_Q9NR22_exchange, encoded by PRMT8 [unknown_1118].
- → prot_Q9NR33 in the extracellular. prot_Q9NR33_exchange, encoded by POLE4.
- → prot_Q9NR34 in the extracellular. prot_Q9NR34_exchange, encoded by MAN1C1 [unknown_1119].
- → prot_Q9NR45 in the extracellular. prot_Q9NR45_exchange, encoded by NANS.
- → prot_Q9NR48 in the extracellular. prot_Q9NR48_exchange, encoded by ASH1L.
- → prot_Q9NR63 in the extracellular. prot_Q9NR63_exchange, encoded by CYP26B1.
- → prot_Q9NR71 in the extracellular. prot_Q9NR71_exchange, encoded by ASAH2.
- → prot_Q9NRA0 in the extracellular. prot_Q9NRA0_exchange, encoded by SPHK2 [unknown_1120].
- → prot_Q9NRB3 in the extracellular. prot_Q9NRB3_exchange, encoded by CHST12 [unknown_1121].
- → prot_Q9NRC8 in the extracellular. prot_Q9NRC8_exchange, encoded by SIRT7.
- → prot_Q9NRD8 in the extracellular. prot_Q9NRD8_exchange, encoded by DUOX2.
- → prot_Q9NRD9 in the extracellular. prot_Q9NRD9_exchange, encoded by DUOX1.
- → prot_Q9NRF8 in the extracellular. prot_Q9NRF8_exchange, encoded by CTPS2 [unknown_1122].
- → prot_Q9NRF9 in the extracellular. prot_Q9NRF9_exchange, encoded by POLE3 [unknown_1123].
- → prot_Q9NRG4 in the extracellular. prot_Q9NRG4_exchange, encoded by SMYD2.
- → prot_Q9NRH2 in the extracellular. prot_Q9NRH2_exchange, encoded by SNRK [unknown_1124].
- → prot_Q9NRJ5 in the extracellular. prot_Q9NRJ5_exchange, encoded by PAPOLB [unknown_1125].
- → prot_Q9NRM7 in the extracellular. prot_Q9NRM7_exchange, encoded by LATS2 [unknown_1126].
- → prot_Q9NRN7 in the extracellular. prot_Q9NRN7_exchange, encoded by AASDHPPT.
- → prot_Q9NRN9 in the extracellular. prot_Q9NRN9_exchange, encoded by METTL5.
- → prot_Q9NRP7 in the extracellular. prot_Q9NRP7_exchange, encoded by STK36 [unknown_1127].
- → prot_Q9NRW4 in the extracellular. prot_Q9NRW4_exchange, encoded by DUSP22.
- → prot_Q9NRX3 in the extracellular. prot_Q9NRX3_exchange, encoded by NDUFA4L2 [unknown_1128].
- → prot_Q9NRX4 in the extracellular. prot_Q9NRX4_exchange, encoded by PHPT1 [unknown_1129].
- → prot_Q9NRZ5 in the extracellular. prot_Q9NRZ5_exchange, encoded by AGPAT4.
- → prot_Q9NRZ7 in the extracellular. prot_Q9NRZ7_exchange, encoded by AGPAT3.
- → prot_Q9NS00 in the extracellular. prot_Q9NS00_exchange, encoded by C1GALT1 [unknown_1130].
- → prot_Q9NS56 in the extracellular. prot_Q9NS56_exchange, encoded by TOPORS.
- → prot_Q9NS84 in the extracellular. prot_Q9NS84_exchange, encoded by CHST7.
- → prot_Q9NS91 in the extracellular. prot_Q9NS91_exchange, encoded by RAD18.
- → prot_Q9NSC7 in the extracellular. prot_Q9NSC7_exchange, encoded by ST6GALNAC1.
- → prot_Q9NSD9 in the extracellular. prot_Q9NSD9_exchange, encoded by FARSB.
- → prot_Q9NSE4 in the extracellular. prot_Q9NSE4_exchange, encoded by IARS2.
- → prot_Q9NST1 in the extracellular. prot_Q9NST1_exchange, encoded by PNPLA3.
- → prot_Q9NSU2 in the extracellular. prot_Q9NSU2_exchange, encoded by TREX1.
- → prot_Q9NSY1 in the extracellular. prot_Q9NSY1_exchange, encoded by BMP2K.
- → prot_Q9NSY2 in the extracellular. prot_Q9NSY2_exchange, encoded by STARD5.
- → prot_Q9NTG7 in the extracellular. prot_Q9NTG7_exchange, encoded by SIRT3.
- → prot_Q9NTI2 in the extracellular. prot_Q9NTI2_exchange, encoded by ATP8A2 [unknown_1131].
- → prot_Q9NTJ4 in the extracellular. prot_Q9NTJ4_exchange, encoded by MAN2C1 [unknown_1132].
- → prot_Q9NTJ5 in the extracellular. prot_Q9NTJ5_exchange, encoded by SACM1L.
- → prot_Q9NTX7 in the extracellular. prot_Q9NTX7_exchange, encoded by RNF146.
- → prot_Q9NUB1 in the extracellular. prot_Q9NUB1_exchange, encoded by ACSS1.
- → prot_Q9NUD9 in the extracellular. prot_Q9NUD9_exchange, encoded by PIGV.
- → prot_Q9NUE0 in the extracellular. prot_Q9NUE0_exchange, encoded by ZDHHC18.
- → prot_Q9NUI1 in the extracellular. prot_Q9NUI1_exchange, encoded by DECR2.
- → prot_Q9NUN7 in the extracellular. prot_Q9NUN7_exchange, encoded by ACER3.
- → prot_Q9NUP7 in the extracellular. prot_Q9NUP7_exchange, encoded by TRMT13.
- → prot_Q9NUQ2 in the extracellular. prot_Q9NUQ2_exchange, encoded by AGPAT5 [unknown_1133].
- → prot_Q9NUV7 in the extracellular. prot_Q9NUV7_exchange, encoded by SPTLC3.
- → prot_Q9NV23 in the extracellular. prot_Q9NV23_exchange, encoded by OLAH.
- → prot_Q9NV58 in the extracellular. prot_Q9NV58_exchange, encoded by RNF19A.
- → prot_Q9NVE5 in the extracellular. prot_Q9NVE5_exchange, encoded by USP40.
- → prot_Q9NVE7 in the extracellular. prot_Q9NVE7_exchange, encoded by PANK4.
- → prot_Q9NVF9 in the extracellular. prot_Q9NVF9_exchange, encoded by ETNK2 [unknown_1134].
- → prot_Q9NVH6 in the extracellular. prot_Q9NVH6_exchange, encoded by TMLHE.
- → prot_Q9NVM4 in the extracellular. prot_Q9NVM4_exchange, encoded by PRMT7 [unknown_1135].
- → prot_Q9NVP1 in the extracellular. prot_Q9NVP1_exchange, encoded by DDX18 [unknown_1136].
- → prot_Q9NVS9 in the extracellular. prot_Q9NVS9_exchange, encoded by PNPO [unknown_1137].
- → prot_Q9NVU0 in the extracellular. prot_Q9NVU0_exchange, encoded by POLR3E.
- → prot_Q9NVV4 in the extracellular. prot_Q9NVV4_exchange, encoded by MTPAP.
- → prot_Q9NW08 in the extracellular. prot_Q9NW08_exchange, encoded by POLR3B [unknown_1138].
- → prot_Q9NW38 in the extracellular. prot_Q9NW38_exchange, encoded by FANCL.
- → prot_Q9NWF9 in the extracellular. prot_Q9NWF9_exchange, encoded by RNF216 [unknown_1139].
- → prot_Q9NWM0 in the extracellular. prot_Q9NWM0_exchange, encoded by SMOX.
- → prot_Q9NWM8 in the extracellular. prot_Q9NWM8_exchange, encoded by FKBP14 [unknown_1140].
- → prot_Q9NWT6 in the extracellular. prot_Q9NWT6_exchange, encoded by HIF1AN.
- → prot_Q9NWU1 in the extracellular. prot_Q9NWU1_exchange, encoded by OXSM [unknown_1141].
- → prot_Q9NWW6 in the extracellular. prot_Q9NWW6_exchange, encoded by NMRK1.
- → prot_Q9NWW9 in the extracellular. prot_Q9NWW9_exchange, encoded by HRASLS2.
- → prot_Q9NWZ3 in the extracellular. prot_Q9NWZ3_exchange, encoded by IRAK4 [unknown_1142].
- → prot_Q9NWZ5 in the extracellular. prot_Q9NWZ5_exchange, encoded by UCKL1 [unknown_1143].
- → prot_Q9NX14 in the extracellular. prot_Q9NX14_exchange, encoded by NDUFB11.
- → prot_Q9NX47 in the extracellular. prot_Q9NX47_exchange, encoded by MARCH5.
- → prot_Q9NX62 in the extracellular. prot_Q9NX62_exchange, encoded by IMPAD1 [unknown_1144].
- → prot_Q9NXA8 in the extracellular. prot_Q9NXA8_exchange, encoded by SIRT5 [unknown_1145].
- → prot_Q9NXE4 in the extracellular. prot_Q9NXE4_exchange, encoded by SMPD4 [unknown_1146].
- → prot_Q9NXF8 in the extracellular. prot_Q9NXF8_exchange, encoded by ZDHHC7.
- → prot_Q9NXH9 in the extracellular. prot_Q9NXH9_exchange, encoded by TRMT1 [unknown_1147].
- → prot_Q9NXL9 in the extracellular. prot_Q9NXL9_exchange, encoded by MCM9.
- → prot_Q9NXR7 in the extracellular. prot_Q9NXR7_exchange, encoded by BABAM2.
- → prot_Q9NXZ2 in the extracellular. prot_Q9NXZ2_exchange, encoded by DDX43.
- → prot_Q9NY28 in the extracellular. prot_Q9NY28_exchange, encoded by GALNT8.
- → prot_Q9NY57 in the extracellular. prot_Q9NY57_exchange, encoded by STK32B [unknown_1148].
- → prot_Q9NY59 in the extracellular. prot_Q9NY59_exchange, encoded by SMPD3 [unknown_1149].
- → prot_Q9NY84 in the extracellular. prot_Q9NY84_exchange, encoded by VNN3 [unknown_1150].
- → prot_Q9NY93 in the extracellular. prot_Q9NY93_exchange, encoded by DDX56.
- → prot_Q9NY97 in the extracellular. prot_Q9NY97_exchange, encoded by B3GNT2.
- → prot_Q9NYA1 in the extracellular. prot_Q9NYA1_exchange, encoded by SPHK1 [unknown_1151].
- → prot_Q9NYG2 in the extracellular. prot_Q9NYG2_exchange, encoded by ZDHHC3.
- → prot_Q9NYL2 in the extracellular. prot_Q9NYL2_exchange, encoded by MAP3K20.
- → prot_Q9NYL4 in the extracellular. prot_Q9NYL4_exchange, encoded by FKBP11.
- → prot_Q9NYL5 in the extracellular. prot_Q9NYL5_exchange, encoded by CYP39A1.
- → prot_Q9NYP7 in the extracellular. prot_Q9NYP7_exchange, encoded by ELOVL5 [unknown_1152].
- → prot_Q9NYQ3 in the extracellular. prot_Q9NYQ3_exchange, encoded by HAO2.
- → prot_Q9NYR8 in the extracellular. prot_Q9NYR8_exchange, encoded by RDH8 [unknown_1153].
- → prot_Q9NYU1 in the extracellular. prot_Q9NYU1_exchange, encoded by UGGT2 [unknown_1154].
- → prot_Q9NYU2 in the extracellular. prot_Q9NYU2_exchange, encoded by UGGT1.
- → prot_Q9NYV4 in the extracellular. prot_Q9NYV4_exchange, encoded by CDK12.
- → prot_Q9NYW8 in the extracellular. prot_Q9NYW8_exchange, encoded by RBAK.
- → prot_Q9NYY3 in the extracellular. prot_Q9NYY3_exchange, encoded by PLK2 [unknown_1155].
- → prot_Q9NZ01 in the extracellular. prot_Q9NZ01_exchange, encoded by TECR.
- → prot_Q9NZ20 in the extracellular. prot_Q9NZ20_exchange, encoded by PLA2G3.
- → prot_Q9NZ71 in the extracellular. prot_Q9NZ71_exchange, encoded by RTEL1.
- → prot_Q9NZB8 in the extracellular. prot_Q9NZB8_exchange, encoded by MOCS1 [unknown_1156].
- → prot_Q9NZC3 in the extracellular. prot_Q9NZC3_exchange, encoded by GDE1.
- → prot_Q9NZC7 in the extracellular. prot_Q9NZC7_exchange, encoded by WWOX.
- → prot_Q9NZC9 in the extracellular. prot_Q9NZC9_exchange, encoded by SMARCAL1.
- → prot_Q9NZI5 in the extracellular. prot_Q9NZI5_exchange, encoded by GRHL1.
- → prot_Q9NZJ5 in the extracellular. prot_Q9NZJ5_exchange, encoded by EIF2AK3 [unknown_1157].
- → prot_Q9NZJ6 in the extracellular. prot_Q9NZJ6_exchange, encoded by COQ3.
- → prot_Q9NZJ9 in the extracellular. prot_Q9NZJ9_exchange, encoded by NUDT4 [unknown_1158].
- → prot_Q9NZK5 in the extracellular. prot_Q9NZK5_exchange, encoded by ADA2.
- → prot_Q9NZK7 in the extracellular. prot_Q9NZK7_exchange, encoded by PLA2G2E.
- → prot_Q9NZL6 in the extracellular. prot_Q9NZL6_exchange, encoded by RGL1.
- → prot_Q9NZL9 in the extracellular. prot_Q9NZL9_exchange, encoded by MAT2B [unknown_1159].
- → prot_Q9P035 in the extracellular. prot_Q9P035_exchange, encoded by HACD3.
- → prot_Q9P0J0 in the extracellular. prot_Q9P0J0_exchange, encoded by NDUFA13.
- → prot_Q9P0J1 in the extracellular. prot_Q9P0J1_exchange, encoded by PDP1 [unknown_1160].
- → prot_Q9P0J6 in the extracellular. prot_Q9P0J6_exchange, encoded by MRPL36.
- → prot_Q9P0L0 in the extracellular. prot_Q9P0L0_exchange, encoded by VAPA.
- → prot_Q9P0L2 in the extracellular. prot_Q9P0L2_exchange, encoded by MARK1.
- → prot_Q9P0N8 in the extracellular. prot_Q9P0N8_exchange, encoded by MARCH2.
- → prot_Q9P0Z9 in the extracellular. prot_Q9P0Z9_exchange, encoded by PIPOX.
- → prot_Q9P109 in the extracellular. prot_Q9P109_exchange, encoded by GCNT4.
- → prot_Q9P1U0 in the extracellular. prot_Q9P1U0_exchange, encoded by ZNRD1 [unknown_1161].
- → prot_Q9P1W9 in the extracellular. prot_Q9P1W9_exchange, encoded by PIM2 [unknown_1162].
- → prot_Q9P1Z3 in the extracellular. prot_Q9P1Z3_exchange, encoded by HCN3.
- → prot_Q9P212 in the extracellular. prot_Q9P212_exchange, encoded by PLCE1.
- → prot_Q9P241 in the extracellular. prot_Q9P241_exchange, encoded by ATP10D.
- → prot_Q9P272 in the extracellular. prot_Q9P272_exchange, encoded by KIAA1456.
- → prot_Q9P275 in the extracellular. prot_Q9P275_exchange, encoded by USP36 [unknown_1163].
- → prot_Q9P286 in the extracellular. prot_Q9P286_exchange, encoded by PAK5 [unknown_1164].
- → prot_Q9P289 in the extracellular. prot_Q9P289_exchange, encoded by STK26.
- → prot_Q9P2D1 in the extracellular. prot_Q9P2D1_exchange, encoded by CHD7 [unknown_1165].
- → prot_Q9P2E5 in the extracellular. prot_Q9P2E5_exchange, encoded by CHPF2.
- → prot_Q9P2E8 in the extracellular. prot_Q9P2E8_exchange, encoded by MARCH4.
- → prot_Q9P2H5 in the extracellular. prot_Q9P2H5_exchange, encoded by USP35 [unknown_1166].
- → prot_Q9P2J5 in the extracellular. prot_Q9P2J5_exchange, encoded by LARS.
- → prot_Q9P2J9 in the extracellular. prot_Q9P2J9_exchange, encoded by PDP2.
- → prot_Q9P2K8 in the extracellular. prot_Q9P2K8_exchange, encoded by EIF2AK4.
- → prot_Q9P2N6 in the extracellular. prot_Q9P2N6_exchange, encoded by KANSL3.
- → prot_Q9P2P5 in the extracellular. prot_Q9P2P5_exchange, encoded by HECW2.
- → prot_Q9P2P6 in the extracellular. prot_Q9P2P6_exchange, encoded by STARD9.
- → prot_Q9P2R7 in the extracellular. prot_Q9P2R7_exchange, encoded by SUCLA2 [unknown_1167].
- → prot_Q9P2T1 in the extracellular. prot_Q9P2T1_exchange, encoded by GMPR2.
- → prot_Q9P2W7 in the extracellular. prot_Q9P2W7_exchange, encoded by B3GAT1.
- → prot_Q9P2X0 in the extracellular. prot_Q9P2X0_exchange, encoded by DPM3 [unknown_1168].
- → prot_Q9UBC3 in the extracellular. prot_Q9UBC3_exchange, encoded by DNMT3B.
- → prot_Q9UBD9 in the extracellular. prot_Q9UBD9_exchange, encoded by CLCF1.
- → prot_Q9UBE0 in the extracellular. prot_Q9UBE0_exchange, encoded by SAE1 [unknown_1169].
- → prot_Q9UBE8 in the extracellular. prot_Q9UBE8_exchange, encoded by NLK [unknown_1170].
- → prot_Q9UBF8 in the extracellular. prot_Q9UBF8_exchange, encoded by PI4KB.
- → prot_Q9UBI9 in the extracellular. prot_Q9UBI9_exchange, encoded by HECA.
- → prot_Q9UBK5 in the extracellular. prot_Q9UBK5_exchange, encoded by HCST.
- → prot_Q9UBK8 in the extracellular. prot_Q9UBK8_exchange, encoded by MTRR.
- → prot_Q9UBL6 in the extracellular. prot_Q9UBL6_exchange, encoded by CPNE7.
- → prot_Q9UBM1 in the extracellular. prot_Q9UBM1_exchange, encoded by PEMT.
- → prot_Q9UBM7 in the extracellular. prot_Q9UBM7_exchange, encoded by DHCR7 [unknown_1171].
- → prot_Q9UBM8 in the extracellular. prot_Q9UBM8_exchange, encoded by MGAT4C.
- → prot_Q9UBP0 in the extracellular. prot_Q9UBP0_exchange, encoded by SPAST [unknown_1172].
- → prot_Q9UBP6 in the extracellular. prot_Q9UBP6_exchange, encoded by METTL1.
- → prot_Q9UBQ0 in the extracellular. prot_Q9UBQ0_exchange, encoded by VPS29.
- → prot_Q9UBQ6 in the extracellular. prot_Q9UBQ6_exchange, encoded by EXTL2.
- → prot_Q9UBQ7 in the extracellular. prot_Q9UBQ7_exchange, encoded by GRHPR.
- → prot_Q9UBR1 in the extracellular. prot_Q9UBR1_exchange, encoded by UPB1 [unknown_1173].
- → prot_Q9UBR2 in the extracellular. prot_Q9UBR2_exchange, encoded by CTSZ.
- → prot_Q9UBS0 in the extracellular. prot_Q9UBS0_exchange, encoded by RPS6KB2.
- → prot_Q9UBS8 in the extracellular. prot_Q9UBS8_exchange, encoded by RNF14.
- → prot_Q9UBT2 in the extracellular. prot_Q9UBT2_exchange, encoded by UBA2.
- → prot_Q9UBT6 in the extracellular. prot_Q9UBT6_exchange, encoded by POLK [unknown_1174].
- → prot_Q9UBV7 in the extracellular. prot_Q9UBV7_exchange, encoded by B4GALT7.
- → prot_Q9UBX1 in the extracellular. prot_Q9UBX1_exchange, encoded by CTSF.
- → prot_Q9UBX8 in the extracellular. prot_Q9UBX8_exchange, encoded by B4GALT6.
- → prot_Q9UD71 in the extracellular. prot_Q9UD71_exchange, encoded by PPP1R1B [unknown_1175].
- → prot_Q9UDR5 in the extracellular. prot_Q9UDR5_exchange, encoded by AASS [unknown_1176].
- → prot_Q9UDW1 in the extracellular. prot_Q9UDW1_exchange, encoded by UQCR10.
- → prot_Q9UEE5 in the extracellular. prot_Q9UEE5_exchange, encoded by STK17A.
- → prot_Q9UEF7 in the extracellular. prot_Q9UEF7_exchange, encoded by KL.
- → prot_Q9UET6 in the extracellular. prot_Q9UET6_exchange, encoded by FTSJ1 [unknown_1177].
- → prot_Q9UEW8 in the extracellular. prot_Q9UEW8_exchange, encoded by STK39.
- → prot_Q9UF12 in the extracellular. prot_Q9UF12_exchange, encoded by PRODH2.
- → prot_Q9UF33 in the extracellular. prot_Q9UF33_exchange, encoded by EPHA6.
- → prot_Q9UG56 in the extracellular. prot_Q9UG56_exchange, encoded by PISD.
- → prot_Q9UGB7 in the extracellular. prot_Q9UGB7_exchange, encoded by MIOX.
- → prot_Q9UGJ0 in the extracellular. prot_Q9UGJ0_exchange, encoded by PRKAG2 [unknown_1178].
- → prot_Q9UGM6 in the extracellular. prot_Q9UGM6_exchange, encoded by WARS2.
- → prot_Q9UGN5 in the extracellular. prot_Q9UGN5_exchange, encoded by PARP2.
- → prot_Q9UGP5 in the extracellular. prot_Q9UGP5_exchange, encoded by POLL.
- → prot_Q9UHC7 in the extracellular. prot_Q9UHC7_exchange, encoded by MKRN1.
- → prot_Q9UHD2 in the extracellular. prot_Q9UHD2_exchange, encoded by TBK1.
- → prot_Q9UHE5 in the extracellular. prot_Q9UHE5_exchange, encoded by NAT8.
- → prot_Q9UHF3 in the extracellular. prot_Q9UHF3_exchange, encoded by NAT8B.
- → prot_Q9UHG3 in the extracellular. prot_Q9UHG3_exchange, encoded by PCYOX1.
- → prot_Q9UHH9 in the extracellular. prot_Q9UHH9_exchange, encoded by IP6K2 [unknown_1179].
- → prot_Q9UHI6 in the extracellular. prot_Q9UHI6_exchange, encoded by DDX20 [unknown_1180].
- → prot_Q9UHJ6 in the extracellular. prot_Q9UHJ6_exchange, encoded by SHPK [unknown_1181].
- → prot_Q9UHK6 in the extracellular. prot_Q9UHK6_exchange, encoded by AMACR.
- → prot_Q9UHN1 in the extracellular. prot_Q9UHN1_exchange, encoded by POLG2 [unknown_1182].
- → prot_Q9UHP3 in the extracellular. prot_Q9UHP3_exchange, encoded by USP25.
- → prot_Q9UHQ9 in the extracellular. prot_Q9UHQ9_exchange, encoded by CYB5R1.
- → prot_Q9UHV8 in the extracellular. prot_Q9UHV8_exchange, encoded by LGALS13.
- → prot_Q9UHY7 in the extracellular. prot_Q9UHY7_exchange, encoded by ENOPH1.
- → prot_Q9UI09 in the extracellular. prot_Q9UI09_exchange, encoded by NDUFA12.
- → prot_Q9UI12 in the extracellular. prot_Q9UI12_exchange, encoded by ATP6V1H [unknown_1183].
- → prot_Q9UI17 in the extracellular. prot_Q9UI17_exchange, encoded by DMGDH [unknown_1184].
- → prot_Q9UI32 in the extracellular. prot_Q9UI32_exchange, encoded by GLS2.
- → prot_Q9UI42 in the extracellular. prot_Q9UI42_exchange, encoded by CPA4 [unknown_1185].
- → prot_Q9UI43 in the extracellular. prot_Q9UI43_exchange, encoded by MRM2 [unknown_1186].
- → prot_Q9UIC8 in the extracellular. prot_Q9UIC8_exchange, encoded by LCMT1.
- → prot_Q9UII6 in the extracellular. prot_Q9UII6_exchange, encoded by DUSP13 [unknown_1187].
- → prot_Q9UIJ5 in the extracellular. prot_Q9UIJ5_exchange, encoded by ZDHHC2 [unknown_1188].
- → prot_Q9UIK4 in the extracellular. prot_Q9UIK4_exchange, encoded by DAPK2 [unknown_1189].
- → prot_Q9UIY3 in the extracellular. prot_Q9UIY3_exchange, encoded by RWDD2A [unknown_1190].
- → prot_Q9UJ14 in the extracellular. prot_Q9UJ14_exchange, encoded by GGT7 [unknown_1191].
- → prot_Q9UJ37 in the extracellular. prot_Q9UJ37_exchange, encoded by ST6GALNAC2 [unknown_1192].
- → prot_Q9UJ68 in the extracellular. prot_Q9UJ68_exchange, encoded by MSRA.
- → prot_Q9UJ70 in the extracellular. prot_Q9UJ70_exchange, encoded by NAGK.
- → prot_Q9UJ83 in the extracellular. prot_Q9UJ83_exchange, encoded by HACL1.
- → prot_Q9UJA2 in the extracellular. prot_Q9UJA2_exchange, encoded by CRLS1.
- → prot_Q9UJA3 in the extracellular. prot_Q9UJA3_exchange, encoded by MCM8.
- → prot_Q9UJM8 in the extracellular. prot_Q9UJM8_exchange, encoded by HAO1 [unknown_1193].
- → prot_Q9UJV9 in the extracellular. prot_Q9UJV9_exchange, encoded by DDX41.
- → prot_Q9UJW3 in the extracellular. prot_Q9UJW3_exchange, encoded by DNMT3L.
- → prot_Q9UK23 in the extracellular. prot_Q9UK23_exchange, encoded by NAGPA.
- → prot_Q9UK32 in the extracellular. prot_Q9UK32_exchange, encoded by RPS6KA6.
- → prot_Q9UKE5 in the extracellular. prot_Q9UKE5_exchange, encoded by TNIK.
- → prot_Q9UKG9 in the extracellular. prot_Q9UKG9_exchange, encoded by CROT.
- → prot_Q9UKI8 in the extracellular. prot_Q9UKI8_exchange, encoded by TLK1.
- → prot_Q9UKK3 in the extracellular. prot_Q9UKK3_exchange, encoded by PARP4.
- → prot_Q9UKK9 in the extracellular. prot_Q9UKK9_exchange, encoded by NUDT5.
- → prot_Q9UKM7 in the extracellular. prot_Q9UKM7_exchange, encoded by MAN1B1.
- → prot_Q9UKN8 in the extracellular. prot_Q9UKN8_exchange, encoded by GTF3C4 [unknown_1194].
- → prot_Q9UKU0 in the extracellular. prot_Q9UKU0_exchange, encoded by ACSL6 [unknown_1195].
- → prot_Q9UKU6 in the extracellular. prot_Q9UKU6_exchange, encoded by TRHDE.
- → prot_Q9UKU7 in the extracellular. prot_Q9UKU7_exchange, encoded by ACAD8.
- → prot_Q9UKV5 in the extracellular. prot_Q9UKV5_exchange, encoded by AMFR.
- → prot_Q9UKX7 in the extracellular. prot_Q9UKX7_exchange, encoded by NUP50 [unknown_1196].
- → prot_Q9UKY4 in the extracellular. prot_Q9UKY4_exchange, encoded by POMT2.
- → prot_Q9UL01 in the extracellular. prot_Q9UL01_exchange, encoded by DSE.
- → prot_Q9UL12 in the extracellular. prot_Q9UL12_exchange, encoded by SARDH [unknown_1197].
- → prot_Q9UL54 in the extracellular. prot_Q9UL54_exchange, encoded by TAOK2.
- → prot_Q9ULC5 in the extracellular. prot_Q9ULC5_exchange, encoded by ACSL5.
- → prot_Q9ULC6 in the extracellular. prot_Q9ULC6_exchange, encoded by PADI1.
- → prot_Q9ULC8 in the extracellular. prot_Q9ULC8_exchange, encoded by ZDHHC8.
- → prot_Q9ULD0 in the extracellular. prot_Q9ULD0_exchange, encoded by OGDHL.
- → prot_Q9ULG1 in the extracellular. prot_Q9ULG1_exchange, encoded by INO80 [unknown_1198].
- → prot_Q9ULL4 in the extracellular. prot_Q9ULL4_exchange, encoded by PLXNB3 [unknown_1199].
- → prot_Q9ULT8 in the extracellular. prot_Q9ULT8_exchange, encoded by HECTD1.
- → prot_Q9ULV0 in the extracellular. prot_Q9ULV0_exchange, encoded by MYO5B [unknown_1200].
- → prot_Q9ULV8 in the extracellular. prot_Q9ULV8_exchange, encoded by CBLC.
- → prot_Q9ULW8 in the extracellular. prot_Q9ULW8_exchange, encoded by PADI3.
- → prot_Q9ULX7 in the extracellular. prot_Q9ULX7_exchange, encoded by CA14 [unknown_1201].
- → prot_Q9UM07 in the extracellular. prot_Q9UM07_exchange, encoded by PADI4.
- → prot_Q9UM21 in the extracellular. prot_Q9UM21_exchange, encoded by MGAT4A.
- → prot_Q9UM73 in the extracellular. prot_Q9UM73_exchange, encoded by ALK [unknown_1202].
- → prot_Q9UMR5 in the extracellular. prot_Q9UMR5_exchange, encoded by PPT2 [unknown_1203].
- → prot_Q9UMS4 in the extracellular. prot_Q9UMS4_exchange, encoded by PRPF19.
- → prot_Q9UMW8 in the extracellular. prot_Q9UMW8_exchange, encoded by USP18.
- → prot_Q9UMZ3 in the extracellular. prot_Q9UMZ3_exchange, encoded by PTPRQ [unknown_1204].
- → prot_Q9UN42 in the extracellular. prot_Q9UN42_exchange, encoded by ATP1B4.
- → prot_Q9UNA3 in the extracellular. prot_Q9UNA3_exchange, encoded by A4GNT.
- → prot_Q9UNA4 in the extracellular. prot_Q9UNA4_exchange, encoded by POLI.
- → prot_Q9UNE7 in the extracellular. prot_Q9UNE7_exchange, encoded by STUB1.
- → prot_Q9UNH5 in the extracellular. prot_Q9UNH5_exchange, encoded by CDC14A [unknown_1205].
- → prot_Q9UNI6 in the extracellular. prot_Q9UNI6_exchange, encoded by DUSP12.
- → prot_Q9UNK4 in the extracellular. prot_Q9UNK4_exchange, encoded by PLA2G2D.
- → prot_Q9UNP4 in the extracellular. prot_Q9UNP4_exchange, encoded by ST3GAL5.
- → prot_Q9UNP9 in the extracellular. prot_Q9UNP9_exchange, encoded by PPIE.
- → prot_Q9UNU6 in the extracellular. prot_Q9UNU6_exchange, encoded by CYP8B1.
- → prot_Q9UNW1 in the extracellular. prot_Q9UNW1_exchange, encoded by MINPP1.
- → prot_Q9UP65 in the extracellular. prot_Q9UP65_exchange, encoded by PLA2G4C [unknown_1206].
- → prot_Q9UPE1 in the extracellular. prot_Q9UPE1_exchange, encoded by SRPK3.
- → prot_Q9UPN9 in the extracellular. prot_Q9UPN9_exchange, encoded by TRIM33 [unknown_1207].
- → prot_Q9UPQ8 in the extracellular. prot_Q9UPQ8_exchange, encoded by DOLK [unknown_1208].
- → prot_Q9UPQ9 in the extracellular. prot_Q9UPQ9_exchange, encoded by TNRC6B.
- → prot_Q9UPR0 in the extracellular. prot_Q9UPR0_exchange, encoded by PLCL2.
- → prot_Q9UPS6 in the extracellular. prot_Q9UPS6_exchange, encoded by SETD1B [unknown_1209].
- → prot_Q9UPT9 in the extracellular. prot_Q9UPT9_exchange, encoded by USP22.
- → prot_Q9UPU5 in the extracellular. prot_Q9UPU5_exchange, encoded by USP24.
- → prot_Q9UPZ9 in the extracellular. prot_Q9UPZ9_exchange, encoded by ICK [unknown_1210].
- → prot_Q9UQ07 in the extracellular. prot_Q9UQ07_exchange, encoded by MOK.
- → prot_Q9UQ10 in the extracellular. prot_Q9UQ10_exchange, encoded by DHDH.
- → prot_Q9UQ16 in the extracellular. prot_Q9UQ16_exchange, encoded by DNM3.
- → prot_Q9UQ49 in the extracellular. prot_Q9UQ49_exchange, encoded by NEU3 [unknown_1211].
- → prot_Q9UQ53 in the extracellular. prot_Q9UQ53_exchange, encoded by MGAT4B.
- → prot_Q9UQ88 in the extracellular. prot_Q9UQ88_exchange, encoded by CDK11A.
- → prot_Q9UQB9 in the extracellular. prot_Q9UQB9_exchange, encoded by AURKC.
- → prot_Q9UQK1 in the extracellular. prot_Q9UQK1_exchange, encoded by PPP1R3C.
- → prot_Q9UQM7 in the extracellular. prot_Q9UQM7_exchange, encoded by CAMK2A [unknown_1212].
- → prot_Q9Y216 in the extracellular. prot_Q9Y216_exchange, encoded by MTMR7 [unknown_1213].
- → prot_Q9Y217 in the extracellular. prot_Q9Y217_exchange, encoded by MTMR6.
- → prot_Q9Y223 in the extracellular. prot_Q9Y223_exchange, encoded by GNE.
- → prot_Q9Y227 in the extracellular. prot_Q9Y227_exchange, encoded by ENTPD4.
- → prot_Q9Y230 in the extracellular. prot_Q9Y230_exchange, encoded by RUVBL2.
- → prot_Q9Y231 in the extracellular. prot_Q9Y231_exchange, encoded by FUT9.
- → prot_Q9Y233 in the extracellular. prot_Q9Y233_exchange, encoded by PDE10A [unknown_1214].
- → prot_Q9Y234 in the extracellular. prot_Q9Y234_exchange, encoded by LIPT1.
- → prot_Q9Y237 in the extracellular. prot_Q9Y237_exchange, encoded by PIN4.
- → prot_Q9Y243 in the extracellular. prot_Q9Y243_exchange, encoded by AKT3.
- → prot_Q9Y251 in the extracellular. prot_Q9Y251_exchange, encoded by HPSE.
- → prot_Q9Y253 in the extracellular. prot_Q9Y253_exchange, encoded by POLH [unknown_1215].
- → prot_Q9Y259 in the extracellular. prot_Q9Y259_exchange, encoded by CHKB [unknown_1216].
- → prot_Q9Y274 in the extracellular. prot_Q9Y274_exchange, encoded by ST3GAL6.
- → prot_Q9Y278 in the extracellular. prot_Q9Y278_exchange, encoded by HS3ST2.
- → prot_Q9Y285 in the extracellular. prot_Q9Y285_exchange, encoded by FARSA [unknown_1217].
- → prot_Q9Y2A9 in the extracellular. prot_Q9Y2A9_exchange, encoded by B3GNT3.
- → prot_Q9Y2B2 in the extracellular. prot_Q9Y2B2_exchange, encoded by PIGL.
- → prot_Q9Y2C2 in the extracellular. prot_Q9Y2C2_exchange, encoded by UST.
- → prot_Q9Y2C3 in the extracellular. prot_Q9Y2C3_exchange, encoded by B3GALT5.
- → prot_Q9Y2E5 in the extracellular. prot_Q9Y2E5_exchange, encoded by MAN2B2.
- → prot_Q9Y2G3 in the extracellular. prot_Q9Y2G3_exchange, encoded by ATP11B [unknown_1218].
- → prot_Q9Y2H1 in the extracellular. prot_Q9Y2H1_exchange, encoded by STK38L.
- → prot_Q9Y2H2 in the extracellular. prot_Q9Y2H2_exchange, encoded by INPP5F.
- → prot_Q9Y2H9 in the extracellular. prot_Q9Y2H9_exchange, encoded by MAST1.
- → prot_Q9Y2I7 in the extracellular. prot_Q9Y2I7_exchange, encoded by PIKFYVE.
- → prot_Q9Y2J8 in the extracellular. prot_Q9Y2J8_exchange, encoded by PADI2 [unknown_1219].
- → prot_Q9Y2K2 in the extracellular. prot_Q9Y2K2_exchange, encoded by SIK3 [unknown_1220].
- → prot_Q9Y2K6 in the extracellular. prot_Q9Y2K6_exchange, encoded by USP20.
- → prot_Q9Y2P4 in the extracellular. prot_Q9Y2P4_exchange, encoded by SLC27A6.
- → prot_Q9Y2P5 in the extracellular. prot_Q9Y2P5_exchange, encoded by SLC27A5.
- → prot_Q9Y2P8 in the extracellular. prot_Q9Y2P8_exchange, encoded by RCL1.
- → prot_Q9Y2Q0 in the extracellular. prot_Q9Y2Q0_exchange, encoded by ATP8A1.
- → prot_Q9Y2Q3 in the extracellular. prot_Q9Y2Q3_exchange, encoded by GSTK1 [unknown_1221].
- → prot_Q9Y2R2 in the extracellular. prot_Q9Y2R2_exchange, encoded by PTPN22 [unknown_1222].
- → prot_Q9Y2S0 in the extracellular. prot_Q9Y2S0_exchange, encoded by POLR1D.
- → prot_Q9Y2S7 in the extracellular. prot_Q9Y2S7_exchange, encoded by POLDIP2.
- → prot_Q9Y2T3 in the extracellular. prot_Q9Y2T3_exchange, encoded by GDA [unknown_1223].
- → prot_Q9Y2T4 in the extracellular. prot_Q9Y2T4_exchange, encoded by PPP2R2C.
- → prot_Q9Y2U5 in the extracellular. prot_Q9Y2U5_exchange, encoded by MAP3K2 [unknown_1224].
- → prot_Q9Y2X8 in the extracellular. prot_Q9Y2X8_exchange, encoded by UBE2D4 [unknown_1225].
- → prot_Q9Y2Y1 in the extracellular. prot_Q9Y2Y1_exchange, encoded by POLR3K.
- → prot_Q9Y2Z4 in the extracellular. prot_Q9Y2Z4_exchange, encoded by YARS2.
- → prot_Q9Y2Z9 in the extracellular. prot_Q9Y2Z9_exchange, encoded by COQ6.
- → prot_Q9Y303 in the extracellular. prot_Q9Y303_exchange, encoded by AMDHD2.
- → prot_Q9Y305 in the extracellular. prot_Q9Y305_exchange, encoded by ACOT9.
- → prot_Q9Y315 in the extracellular. prot_Q9Y315_exchange, encoded by DERA.
- → prot_Q9Y365 in the extracellular. prot_Q9Y365_exchange, encoded by STARD10 [unknown_1226].
- → prot_Q9Y371 in the extracellular. prot_Q9Y371_exchange, encoded by SH3GLB1 [unknown_1227].
- → prot_Q9Y385 in the extracellular. prot_Q9Y385_exchange, encoded by UBE2J1.
- → prot_Q9Y397 in the extracellular. prot_Q9Y397_exchange, encoded by ZDHHC9.
- → prot_Q9Y3C6 in the extracellular. prot_Q9Y3C6_exchange, encoded by PPIL1 [unknown_1228].
- → prot_Q9Y3D8 in the extracellular. prot_Q9Y3D8_exchange, encoded by AK6.
- → prot_Q9Y3E5 in the extracellular. prot_Q9Y3E5_exchange, encoded by PTRH2.
- → prot_Q9Y3L3 in the extracellular. prot_Q9Y3L3_exchange, encoded by SH3BP1.
- → prot_Q9Y3M8 in the extracellular. prot_Q9Y3M8_exchange, encoded by STARD13 [unknown_1229].
- → prot_Q9Y3R4 in the extracellular. prot_Q9Y3R4_exchange, encoded by NEU2.
- → prot_Q9Y3S1 in the extracellular. prot_Q9Y3S1_exchange, encoded by WNK2.
- → prot_Q9Y463 in the extracellular. prot_Q9Y463_exchange, encoded by DYRK1B [unknown_1230].
- → prot_Q9Y487 in the extracellular. prot_Q9Y487_exchange, encoded by ATP6V0A2.
- → prot_Q9Y4B4 in the extracellular. prot_Q9Y4B4_exchange, encoded by RAD54L2.
- → prot_Q9Y4C5 in the extracellular. prot_Q9Y4C5_exchange, encoded by CHST2 [unknown_1231].
- → prot_Q9Y4D2 in the extracellular. prot_Q9Y4D2_exchange, encoded by DAGLA [unknown_1232].
- → prot_Q9Y4E8 in the extracellular. prot_Q9Y4E8_exchange, encoded by USP15.
- → prot_Q9Y4K0 in the extracellular. prot_Q9Y4K0_exchange, encoded by LOXL2.
- → prot_Q9Y4K4 in the extracellular. prot_Q9Y4K4_exchange, encoded by MAP4K5 [unknown_1233].
- → prot_Q9Y4X1 in the extracellular. prot_Q9Y4X1_exchange, encoded by UGT2A1.
- → prot_Q9Y530 in the extracellular. prot_Q9Y530_exchange, encoded by OARD1 [unknown_1234].
- → prot_Q9Y535 in the extracellular. prot_Q9Y535_exchange, encoded by POLR3H [unknown_1235].
- → prot_Q9Y572 in the extracellular. prot_Q9Y572_exchange, encoded by RIPK3.
- → prot_Q9Y5B0 in the extracellular. prot_Q9Y5B0_exchange, encoded by CTDP1.
- → prot_Q9Y5B8 in the extracellular. prot_Q9Y5B8_exchange, encoded by NME7.
- → prot_Q9Y5K3 in the extracellular. prot_Q9Y5K3_exchange, encoded by PCYT1B.
- → prot_Q9Y5K8 in the extracellular. prot_Q9Y5K8_exchange, encoded by ATP6V1D [unknown_1236].
- → prot_Q9Y5L3 in the extracellular. prot_Q9Y5L3_exchange, encoded by ENTPD2.
- → prot_Q9Y5L5 in the extracellular. prot_Q9Y5L5_exchange, encoded by LENEP.
- → prot_Q9Y5N5 in the extracellular. prot_Q9Y5N5_exchange, encoded by N6AMT1 [unknown_1237].
- → prot_Q9Y5P4 in the extracellular. prot_Q9Y5P4_exchange, encoded by COL4A3BP.
- → prot_Q9Y5P6 in the extracellular. prot_Q9Y5P6_exchange, encoded by GMPPB.
- → prot_Q9Y5P8 in the extracellular. prot_Q9Y5P8_exchange, encoded by PPP2R3B.
- → prot_Q9Y5Q0 in the extracellular. prot_Q9Y5Q0_exchange, encoded by FADS3 [unknown_1238].
- → prot_Q9Y5R4 in the extracellular. prot_Q9Y5R4_exchange, encoded by HEMK1 [unknown_1239].
- → prot_Q9Y5S2 in the extracellular. prot_Q9Y5S2_exchange, encoded by CDC42BPB [unknown_1240].
- → prot_Q9Y5T5 in the extracellular. prot_Q9Y5T5_exchange, encoded by USP16.
- → prot_Q9Y5X9 in the extracellular. prot_Q9Y5X9_exchange, encoded by LIPG [unknown_1241].
- → prot_Q9Y5Z6 in the extracellular. prot_Q9Y5Z6_exchange, encoded by B3GALT1.
- → prot_Q9Y5Z9 in the extracellular. prot_Q9Y5Z9_exchange, encoded by UBIAD1.
- → prot_Q9Y600 in the extracellular. prot_Q9Y600_exchange, encoded by CSAD [unknown_1242].
- → prot_Q9Y606 in the extracellular. prot_Q9Y606_exchange, encoded by PUS1 [unknown_1243].
- → prot_Q9Y616 in the extracellular. prot_Q9Y616_exchange, encoded by IRAK3.
- → prot_Q9Y617 in the extracellular. prot_Q9Y617_exchange, encoded by PSAT1 [unknown_1244].
- → prot_Q9Y618 in the extracellular. prot_Q9Y618_exchange, encoded by NCOR2 [unknown_1245].
- → prot_Q9Y661 in the extracellular. prot_Q9Y661_exchange, encoded by HS3ST4.
- → prot_Q9Y662 in the extracellular. prot_Q9Y662_exchange, encoded by HS3ST3B1.
- → prot_Q9Y663 in the extracellular. prot_Q9Y663_exchange, encoded by HS3ST3A1.
- → prot_Q9Y672 in the extracellular. prot_Q9Y672_exchange, encoded by ALG6.
- → prot_Q9Y673 in the extracellular. prot_Q9Y673_exchange, encoded by ALG5.
- → prot_Q9Y680 in the extracellular. prot_Q9Y680_exchange, encoded by FKBP7.
- → prot_Q9Y6A1 in the extracellular. prot_Q9Y6A1_exchange, encoded by POMT1.
- → prot_Q9Y6A2 in the extracellular. prot_Q9Y6A2_exchange, encoded by CYP46A1.
- → prot_Q9Y6A9 in the extracellular. prot_Q9Y6A9_exchange, encoded by SPCS1 [unknown_1246].
- → prot_Q9Y6E0 in the extracellular. prot_Q9Y6E0_exchange, encoded by STK24.
- → prot_Q9Y6F1 in the extracellular. prot_Q9Y6F1_exchange, encoded by PARP3 [unknown_1247].
- → prot_Q9Y6F7 in the extracellular. prot_Q9Y6F7_exchange, encoded by CDY2A.
- → prot_Q9Y6F8 in the extracellular. prot_Q9Y6F8_exchange, encoded by CDY1.
- → prot_Q9Y6I4 in the extracellular. prot_Q9Y6I4_exchange, encoded by USP3.
- → prot_Q9Y6J8 in the extracellular. prot_Q9Y6J8_exchange, encoded by STYXL1 [unknown_1248].
- → prot_Q9Y6K0 in the extracellular. prot_Q9Y6K0_exchange, encoded by CEPT1 [unknown_1249].
- → prot_Q9Y6K1 in the extracellular. prot_Q9Y6K1_exchange, encoded by DNMT3A.
- → prot_Q9Y6K8 in the extracellular. prot_Q9Y6K8_exchange, encoded by AK5.
- → prot_Q9Y6M4 in the extracellular. prot_Q9Y6M4_exchange, encoded by CSNK1G3.
- → prot_Q9Y6M9 in the extracellular. prot_Q9Y6M9_exchange, encoded by NDUFB9.
- → prot_Q9Y6Q9 in the extracellular. prot_Q9Y6Q9_exchange, encoded by NCOA3.
- → prot_Q9Y6R4 in the extracellular. prot_Q9Y6R4_exchange, encoded by MAP3K4 [unknown_1250].
- → prot_Q9Y6T7 in the extracellular. prot_Q9Y6T7_exchange, encoded by DGKB.
- → prot_Q9Y6V7 in the extracellular. prot_Q9Y6V7_exchange, encoded by DDX49.
- → prot_Q9Y6W6 in the extracellular. prot_Q9Y6W6_exchange, encoded by DUSP10.